One subsystem of AGORA2 Enterococcus faecalis T3, a genome-scale metabolic model of Enterococcus faecalis T3, version 2.01: 117 reactions and 7 genes.

reaction | equation | compartment | EC | gene rule | PMID
2-methylpropionyl-ACPmalonyl-[acyl-carrier-protein] C-acyltransferase (decarboxylating) | 2-methylpropionyl-ACP,isobutyryl-ACP + proton + Malonyl-[acyl-carrier protein] → 4-methyl-3-oxo-pentanoyl-ACP + acyl carrier protein + Carbon dioxide | cytosol | 2.3.1.41 | EFCG_RS18515 and (EFCG_RS07525 or EFCG_RS18490) | -
4-methyl-3-oxo-pentanoyl-ACPNADP+ oxidoreductase | 4-methyl-3-oxo-pentanoyl-ACP + proton + Nicotinamide adenine dinucleotide phosphate - reduced ⇌ 4-methyl-3-hydroxy-pentanoyl-ACP + Nicotinamide adenine dinucleotide phosphate | cytosol | 1.1.1.100 | EFCG_RS18495 | -
3-methylbutanoyl-ACPmalonyl-[acyl-carrier-protein] C-acyltransferase (decarboxylating) | 3-methylbutanoyl-ACP,isovaleryl-ACP + proton + Malonyl-[acyl-carrier protein] → 5-methyl-3-oxo-hexanoyl-ACP + acyl carrier protein + Carbon dioxide | cytosol | 2.3.1.41 | (EFCG_RS07525 or EFCG_RS18490) and EFCG_RS18515 | -
5-methyl-3-oxo-hexanoyl-ACPNADP+ oxidoreductase | 5-methyl-3-oxo-hexanoyl-ACP + proton + Nicotinamide adenine dinucleotide phosphate - reduced ⇌ 5-methyl-3-hydroxy-hexanoyl-ACP + Nicotinamide adenine dinucleotide phosphate | cytosol | 1.1.1.100 | EFCG_RS18495 | -
5-methyl-3-hydroxy-hexanoyl-ACP hydro-lyase | 5-methyl-3-hydroxy-hexanoyl-ACP → 5-methyl-trans-hex-2-enoyl-ACP + Water | cytosol | 4.2.1.59 | - | -
5-methyl-trans-hex-2-enoyl-ACPNAD+ oxidoreductase (A-specific) | 5-methyl-trans-hex-2-enoyl-ACP + proton + Nicotinamide adenine dinucleotide - reduced → 5-methyl-hexanoyl-ACP + Nicotinamide adenine dinucleotide | cytosol | 1.3.1.9 | EFCG_RS07520 | -
5-methyl-hexanoyl-ACPmalonyl-[acyl-carrier-protein] C-acyltransferase (decarboxylating) | 5-methyl-hexanoyl-ACP + proton + Malonyl-[acyl-carrier protein] → 7-methyl-3-oxo-octanoyl-ACP + acyl carrier protein + Carbon dioxide | cytosol | 2.3.1.41 | EFCG_RS18515 and (EFCG_RS07525 or EFCG_RS18490) | -
7-methyl-3-oxo-octanoyl-ACPNADP+ oxidoreductase | 7-methyl-3-oxo-octanoyl-ACP + proton + Nicotinamide adenine dinucleotide phosphate - reduced ⇌ 7-methyl-3-hydroxy-octanoyl-ACP + Nicotinamide adenine dinucleotide phosphate | cytosol | 1.1.1.100 | EFCG_RS18495 | -
7-methyl-3-hydroxy-octanoyl-ACP hydro-lyase | 7-methyl-3-hydroxy-octanoyl-ACP → 7-methyl-trans-oct-2-enoyl-ACP + Water | cytosol | 4.2.1.59 | - | -
7-methyl-trans-oct-2-enoyl-ACPNAD+ oxidoreductase (A-specific) | 7-methyl-trans-oct-2-enoyl-ACP + proton + Nicotinamide adenine dinucleotide - reduced → 7-methyl-octanoyl-ACP + Nicotinamide adenine dinucleotide | cytosol | 1.3.1.9 | EFCG_RS07520 | -
7-methyl-octanoyl-ACPmalonyl-[acyl-carrier-protein] C-acyltransferase (decarboxylating) | 7-methyl-octanoyl-ACP + proton + Malonyl-[acyl-carrier protein] → 9-methyl-3-oxo-decanoyl-ACP + acyl carrier protein + Carbon dioxide | cytosol | 2.3.1.41 | (EFCG_RS18490 or EFCG_RS07525) and EFCG_RS18515 | -
9-methyl-3-oxo-decanoyl-ACPNADP+ oxidoreductase | 9-methyl-3-oxo-decanoyl-ACP + proton + Nicotinamide adenine dinucleotide phosphate - reduced ⇌ 9-methyl-3-hydroxy-decanoyl-ACP + Nicotinamide adenine dinucleotide phosphate | cytosol | 1.1.1.100 | EFCG_RS18495 | -
9-methyl-3-hydroxy-decanoyl-ACP hydro-lyase | 9-methyl-3-hydroxy-decanoyl-ACP → 9-methyl-trans-dec-2-enoyl-ACP + Water | cytosol | 4.2.1.59 | - | -
9-methyl-trans-dec-2-enoyl-ACPNAD+ oxidoreductase (A-specific) | 9-methyl-trans-dec-2-enoyl-ACP + proton + Nicotinamide adenine dinucleotide - reduced → 9-methyl-decanoyl-ACP + Nicotinamide adenine dinucleotide | cytosol | 1.3.1.9 | EFCG_RS07520 | -
9-methyl-decanoyl-ACPmalonyl-[acyl-carrier-protein] C-acyltransferase (decarboxylating) | 9-methyl-decanoyl-ACP + proton + Malonyl-[acyl-carrier protein] → 11-methyl-3-oxo-dodecanoyl-ACP + acyl carrier protein + Carbon dioxide | cytosol | 2.3.1.41 | EFCG_RS18515 and (EFCG_RS07525 or EFCG_RS18490) | -
11-methyl-3-oxo-dodecanoyl-ACPNADP+ oxidoreductase | 11-methyl-3-oxo-dodecanoyl-ACP + proton + Nicotinamide adenine dinucleotide phosphate - reduced ⇌ 11-methyl-3-hydroxy-dodecanoyl-ACP + Nicotinamide adenine dinucleotide phosphate | cytosol | 1.1.1.100 | EFCG_RS18495 | -
11-methyl-3-hydroxy-dodecanoyl-ACP hydro-lyase | 11-methyl-3-hydroxy-dodecanoyl-ACP → 11-methyl-trans-dodec-2-enoyl-ACP + Water | cytosol | 4.2.1.59 | - | -
11-methyl-trans-dodec-2-enoyl-ACPNAD+ oxidoreductase (A-specific) | 11-methyl-trans-dodec-2-enoyl-ACP + proton + Nicotinamide adenine dinucleotide - reduced → 11-methyl-dodecanoyl-ACP + Nicotinamide adenine dinucleotide | cytosol | 1.3.1.9 | EFCG_RS07520 | -
11-methyl-dodecanoyl-ACPmalonyl-[acyl-carrier-protein] C-acyltransferase (decarboxylating) | 11-methyl-dodecanoyl-ACP + proton + Malonyl-[acyl-carrier protein] → 13-methyl-3-oxo-tetra-decanoyl-ACP + acyl carrier protein + Carbon dioxide | cytosol | 2.3.1.41 | EFCG_RS18515 and (EFCG_RS18490 or EFCG_RS07525) | -
13-methyl-3-oxo-tetra-decanoyl-ACPNADP+ oxidoreductase | 13-methyl-3-oxo-tetra-decanoyl-ACP + proton + Nicotinamide adenine dinucleotide phosphate - reduced ⇌ 13-methyl-3-hydroxy-tetra-decanoyl-ACP + Nicotinamide adenine dinucleotide phosphate | cytosol | 1.1.1.100 | EFCG_RS18495 | -
13-methyl-3-hydroxy-tetra-decanoyl-ACP hydro-lyase | 13-methyl-3-hydroxy-tetra-decanoyl-ACP → 13-methyl-trans-tetra-dec-2-enoyl-ACP + Water | cytosol | 4.2.1.59 | - | -
13-methyl-trans-tetra-dec-2-enoyl-ACPNAD+ oxidoreductase (A-specific) | 13-methyl-trans-tetra-dec-2-enoyl-ACP + proton + Nicotinamide adenine dinucleotide - reduced → 13-methyl-tetra-decanoyl-ACP + Nicotinamide adenine dinucleotide | cytosol | 1.3.1.9 | EFCG_RS07520 | -
13-methyl-tetra-decanoyl-ACPmalonyl-[acyl-carrier-protein] C-acyltransferase (decarboxylating) | 13-methyl-tetra-decanoyl-ACP + proton + Malonyl-[acyl-carrier protein] → 15-methyl-3-oxo-hexa-decanoyl-ACP + acyl carrier protein + Carbon dioxide | cytosol | 2.3.1.41 | EFCG_RS18515 and (EFCG_RS18490 or EFCG_RS07525) | -
15-methyl-3-oxo-hexa-decanoyl-ACPNADP+ oxidoreductase | 15-methyl-3-oxo-hexa-decanoyl-ACP + proton + Nicotinamide adenine dinucleotide phosphate - reduced ⇌ 15-methyl-3-hydroxy-hexa-decanoyl-ACP + Nicotinamide adenine dinucleotide phosphate | cytosol | 1.1.1.100 | EFCG_RS18495 | -
15-methyl-3-hydroxy-hexa-decanoyl-ACP hydro-lyase | 15-methyl-3-hydroxy-hexa-decanoyl-ACP → 15-methyl-trans-hexa-dec-2-enoyl-ACP + Water | cytosol | 4.2.1.59 | - | -
15-methyl-trans-hexa-dec-2-enoyl-ACPNAD+ oxidoreductase (A-specific) | 15-methyl-trans-hexa-dec-2-enoyl-ACP + proton + Nicotinamide adenine dinucleotide - reduced → 15-methyl-hexa-decanoyl-ACP + Nicotinamide adenine dinucleotide | cytosol | 1.3.1.9 | EFCG_RS07520 | -
4-methyl-3-oxo-hexanoyl-ACPmalonyl-[acyl-carrier-protein] C-acyltransferase (decarboxylating) | 2-methylbutanoyl-ACP,2-methylbutyryl-ACP + proton + Malonyl-[acyl-carrier protein] → 4-methyl-3-oxo-hexanoyl-ACP + acyl carrier protein + Carbon dioxide | cytosol | 2.3.1.41 | EFCG_RS18515 and (EFCG_RS07525 or EFCG_RS18490) | -
4-methyl-3-oxo-hexanoyl-ACPNADP+ oxidoreductase | 4-methyl-3-oxo-hexanoyl-ACP + proton + Nicotinamide adenine dinucleotide phosphate - reduced ⇌ 4-methyl-3-hydroxy-hexanoyl-ACP + Nicotinamide adenine dinucleotide phosphate | cytosol | 1.1.1.100 | EFCG_RS18495 | -
4-methyl-3-hydroxy-hexanoyl-ACP hydro-lyase | 4-methyl-3-hydroxy-hexanoyl-ACP → 4-methyl-trans-hex-2-enoyl-ACP + Water | cytosol | 4.2.1.59 | - | -
4-methyl-trans-hex-2-enoyl-ACPNAD+ oxidoreductase (A-specific) | 4-methyl-trans-hex-2-enoyl-ACP + proton + Nicotinamide adenine dinucleotide - reduced → 4-methyl-hexanoyl-ACP + Nicotinamide adenine dinucleotide | cytosol | 1.3.1.9 | EFCG_RS07520 | -
4-methyl-hexanoyl-ACPmalonyl-[acyl-carrier-protein] C-acyltransferase (decarboxylating) | 4-methyl-hexanoyl-ACP + proton + Malonyl-[acyl-carrier protein] → 6-methyl-3-oxo-octanoyl-ACP + acyl carrier protein + Carbon dioxide | cytosol | 2.3.1.41 | EFCG_RS18515 and (EFCG_RS07525 or EFCG_RS18490) | -
6-methyl-3-oxo-octanoyl-ACPNADP+ oxidoreductase | 6-methyl-3-oxo-octanoyl-ACP + proton + Nicotinamide adenine dinucleotide phosphate - reduced ⇌ 6-methyl-3-hydroxy-octanoyl-ACP + Nicotinamide adenine dinucleotide phosphate | cytosol | 1.1.1.100 | EFCG_RS18495 | -
6-methyl-3-hydroxy-octanoyl-ACP hydro-lyase | 6-methyl-3-hydroxy-octanoyl-ACP → 6-methyl-trans-oct-2-enoyl-ACP + Water | cytosol | 4.2.1.59 | - | -
6-methyl-trans-oct-2-enoyl-ACPNAD+ oxidoreductase (A-specific) | 6-methyl-trans-oct-2-enoyl-ACP + proton + Nicotinamide adenine dinucleotide - reduced → 6-methyl-octanoyl-ACP + Nicotinamide adenine dinucleotide | cytosol | 1.3.1.9 | EFCG_RS07520 | -
6-methyl-octanoyl-ACPmalonyl-[acyl-carrier-protein] C-acyltransferase (decarboxylating) | 6-methyl-octanoyl-ACP + proton + Malonyl-[acyl-carrier protein] → 8-methyl-3-oxo-decanoyl-ACP + acyl carrier protein + Carbon dioxide | cytosol | 2.3.1.41 | (EFCG_RS18490 or EFCG_RS07525) and EFCG_RS18515 | -
8-methyl-3-oxo-decanoyl-ACPNADP+ oxidoreductase | 8-methyl-3-oxo-decanoyl-ACP + proton + Nicotinamide adenine dinucleotide phosphate - reduced ⇌ 8-methyl-3-hydroxy-decanoyl-ACP + Nicotinamide adenine dinucleotide phosphate | cytosol | 1.1.1.100 | EFCG_RS18495 | -
8-methyl-3-hydroxy-decanoyl-ACP hydro-lyase | 8-methyl-3-hydroxy-decanoyl-ACP → 8-methyl-trans-dec-2-enoyl-ACP + Water | cytosol | 4.2.1.59 | - | -
8-methyl-trans-dec-2-enoyl-ACPNAD+ oxidoreductase (A-specific) | 8-methyl-trans-dec-2-enoyl-ACP + proton + Nicotinamide adenine dinucleotide - reduced → 8-methyl-decanoyl-ACP + Nicotinamide adenine dinucleotide | cytosol | 1.3.1.9 | EFCG_RS07520 | -
8-methyl-decanoyl-ACPmalonyl-[acyl-carrier-protein] C-acyltransferase (decarboxylating) | 8-methyl-decanoyl-ACP + proton + Malonyl-[acyl-carrier protein] → 10-methyl-3-oxo-dodecanoyl-ACP + acyl carrier protein + Carbon dioxide | cytosol | 2.3.1.41 | (EFCG_RS18490 or EFCG_RS07525) and EFCG_RS18515 | -
10-methyl-3-oxo-dodecanoyl-ACPNADP+ oxidoreductase | 10-methyl-3-oxo-dodecanoyl-ACP + proton + Nicotinamide adenine dinucleotide phosphate - reduced ⇌ 10-methyl-3-hydroxy-dodecanoyl-ACP + Nicotinamide adenine dinucleotide phosphate | cytosol | 1.1.1.100 | EFCG_RS18495 | -
10-methyl-3-hydroxy-dodecanoyl-ACP hydro-lyase | 10-methyl-3-hydroxy-dodecanoyl-ACP → 10-methyl-trans-dodec-2-enoyl-ACP + Water | cytosol | 4.2.1.59 | - | -
10-methyl-trans-dodec-2-enoyl-ACPNAD+ oxidoreductase (A-specific) | 10-methyl-trans-dodec-2-enoyl-ACP + proton + Nicotinamide adenine dinucleotide - reduced → 10-methyl-dodecanoyl-ACP + Nicotinamide adenine dinucleotide | cytosol | 1.3.1.9 | EFCG_RS07520 | -
10-methyl-dodecanoyl-ACPmalonyl-[acyl-carrier-protein] C-acyltransferase (decarboxylating) | 10-methyl-dodecanoyl-ACP + proton + Malonyl-[acyl-carrier protein] → 12-methyl-3-oxo-tetra-decanoyl-ACP + acyl carrier protein + Carbon dioxide | cytosol | 2.3.1.41 | EFCG_RS18515 and (EFCG_RS18490 or EFCG_RS07525) | -
12-methyl-3-oxo-tetra-decanoyl-ACPNADP+ oxidoreductase | 12-methyl-3-oxo-tetra-decanoyl-ACP + proton + Nicotinamide adenine dinucleotide phosphate - reduced ⇌ 12-methyl-3-hydroxy-tetra-decanoyl-ACP + Nicotinamide adenine dinucleotide phosphate | cytosol | 1.1.1.100 | EFCG_RS18495 | -
12-methyl-3-hydroxy-tetra-decanoyl-ACP hydro-lyase | 12-methyl-3-hydroxy-tetra-decanoyl-ACP → 12-methyl-trans-tetra-dec-2-enoyl-ACP + Water | cytosol | 4.2.1.59 | - | -
12-methyl-trans-tetra-dec-2-enoyl-ACPNAD+ oxidoreductase (A-specific) | 12-methyl-trans-tetra-dec-2-enoyl-ACP + proton + Nicotinamide adenine dinucleotide - reduced → 12-methyl-tetra-decanoyl-ACP + Nicotinamide adenine dinucleotide | cytosol | 1.3.1.9 | EFCG_RS07520 | -
12-methyl-tetra-decanoyl-ACPmalonyl-[acyl-carrier-protein] C-acyltransferase (decarboxylating) | 12-methyl-tetra-decanoyl-ACP + proton + Malonyl-[acyl-carrier protein] → 14-methyl-3-oxo-hexa-decanoyl-ACP + acyl carrier protein + Carbon dioxide | cytosol | 2.3.1.41 | EFCG_RS18515 and (EFCG_RS07525 or EFCG_RS18490) | -
14-methyl-3-oxo-hexa-decanoyl-ACPNADP+ oxidoreductase | 14-methyl-3-oxo-hexa-decanoyl-ACP + proton + Nicotinamide adenine dinucleotide phosphate - reduced ⇌ 14-methyl-3-hydroxy-hexa-decanoyl-ACP + Nicotinamide adenine dinucleotide phosphate | cytosol | 1.1.1.100 | EFCG_RS18495 | -
14-methyl-3-hydroxy-hexa-decanoyl-ACP hydro-lyase | 14-methyl-3-hydroxy-hexa-decanoyl-ACP → 14-methyl-trans-hexa-dec-2-enoyl-ACP + Water | cytosol | 4.2.1.59 | - | -
14-methyl-trans-hexa-dec-2-enoyl-ACPNAD+ oxidoreductase (A-specific) | 14-methyl-trans-hexa-dec-2-enoyl-ACP + proton + Nicotinamide adenine dinucleotide - reduced → 14-methyl-hexa-decanoyl-ACP + Nicotinamide adenine dinucleotide | cytosol | 1.3.1.9 | EFCG_RS07520 | -
10-methyl-trans-undec-2-enoyl-ACPNAD+ oxidoreductase (A-specific) | 10-methyl-trans-undec-2-enoyl-ACP + proton + Nicotinamide adenine dinucleotide - reduced → 10-methyl-undecanoyl-ACP + Nicotinamide adenine dinucleotide | cytosol | 1.3.1.9 | EFCG_RS07520 | -
10-methyl-undecanoyl-ACPmalonyl-[acyl-carrier-protein] C-acyltransferase (decarboxylating) | 10-methyl-undecanoyl-ACP + proton + Malonyl-[acyl-carrier protein] → 12-methyl-3-oxo-tridecanoyl-ACP + acyl carrier protein + Carbon dioxide | cytosol | 2.3.1.41 | (EFCG_RS18490 or EFCG_RS07525) and EFCG_RS18515 | -
12-methyl-3-oxo-tridecanoyl-ACPNADP+ oxidoreductase | 12-methyl-3-oxo-tridecanoyl-ACP + proton + Nicotinamide adenine dinucleotide phosphate - reduced ⇌ 12-methyl-3-hydroxy-tridecanoyl-ACP + Nicotinamide adenine dinucleotide phosphate | cytosol | 1.1.1.100 | EFCG_RS18495 | -
12-methyl-trans-tridec-2-enoyl-ACPNAD+ oxidoreductase (A-specific) | 12-methyl-trans-tridec-2-enoyl-ACP + proton + Nicotinamide adenine dinucleotide - reduced → 12-methyl-tridecanoyl-ACP + Nicotinamide adenine dinucleotide | cytosol | 1.3.1.9 | EFCG_RS07520 | -
12-methyl-tridecanoyl-ACPmalonyl-[acyl-carrier-protein] C-acyltransferase (decarboxylating) | 12-methyl-tridecanoyl-ACP + proton + Malonyl-[acyl-carrier protein] → 14-methyl-3-oxo-pentadecanoyl-ACP + acyl carrier protein + Carbon dioxide | cytosol | 2.3.1.41 | (EFCG_RS18490 or EFCG_RS07525) and EFCG_RS18515 | -
14-methyl-3-oxo-pentadecanoyl-ACPNADP+ oxidoreductase | 14-methyl-3-oxo-pentadecanoyl-ACP + proton + Nicotinamide adenine dinucleotide phosphate - reduced ⇌ 14-methyl-3-hydroxy-pentadecanoyl-ACP + Nicotinamide adenine dinucleotide phosphate | cytosol | 1.1.1.100 | EFCG_RS18495 | -
14-methyl-trans-pentadec-2-enoyl-ACPNAD+ oxidoreductase (A-specific) | 14-methyl-trans-pentadec-2-enoyl-ACP + proton + Nicotinamide adenine dinucleotide - reduced → 14-methyl-pentadecanoyl-ACP + Nicotinamide adenine dinucleotide | cytosol | 1.3.1.9 | EFCG_RS07520 | -
4-methyl-trans-pent-2-enoyl-ACPNAD+ oxidoreductase (A-specific) | 4-methyl-trans-pent-2-enoyl-ACP + proton + Nicotinamide adenine dinucleotide - reduced → 4-methyl-pentanoyl-ACP + Nicotinamide adenine dinucleotide | cytosol | 1.3.1.9 | EFCG_RS07520 | -
4-methyl-pentanoyl-ACPmalonyl-[acyl-carrier-protein] C-acyltransferase (decarboxylating) | 4-methyl-pentanoyl-ACP + proton + Malonyl-[acyl-carrier protein] → 6-methyl-3-oxo-heptanoyl-ACP + acyl carrier protein + Carbon dioxide | cytosol | 2.3.1.41 | EFCG_RS18515 and (EFCG_RS07525 or EFCG_RS18490) | -
6-methyl-3-oxo-heptanoyl-ACPNADP+ oxidoreductase | 6-methyl-3-oxo-heptanoyl-ACP + proton + Nicotinamide adenine dinucleotide phosphate - reduced ⇌ 6-methyl-3-hydroxy-heptanoyl-ACP + Nicotinamide adenine dinucleotide phosphate | cytosol | 1.1.1.100 | EFCG_RS18495 | -
6-methyl-trans-hept-2-enoyl-ACPNAD+ oxidoreductase (A-specific) | 6-methyl-trans-hept-2-enoyl-ACP + proton + Nicotinamide adenine dinucleotide - reduced → 6-methyl-heptanoyl-ACP + Nicotinamide adenine dinucleotide | cytosol | 1.3.1.9 | EFCG_RS07520 | -
6-methyl-heptanoyl-ACPmalonyl-[acyl-carrier-protein] C-acyltransferase (decarboxylating) | 6-methyl-heptanoyl-ACP + proton + Malonyl-[acyl-carrier protein] → 8-methyl-3-oxo-nonanoyl-ACP + acyl carrier protein + Carbon dioxide | cytosol | 2.3.1.41 | (EFCG_RS07525 or EFCG_RS18490) and EFCG_RS18515 | -
8-methyl-3-oxo-nonanoyl-ACPNADP+ oxidoreductase | 8-methyl-3-oxo-nonanoyl-ACP + proton + Nicotinamide adenine dinucleotide phosphate - reduced ⇌ 8-methyl-3-hydroxy-nonanoyl-ACP + Nicotinamide adenine dinucleotide phosphate | cytosol | 1.1.1.100 | EFCG_RS18495 | -
8-methyl-trans-non-2-enoyl-ACPNAD+ oxidoreductase (A-specific) | 8-methyl-trans-non-2-enoyl-ACP + proton + Nicotinamide adenine dinucleotide - reduced → 8-methyl-nonanoyl-ACP + Nicotinamide adenine dinucleotide | cytosol | 1.3.1.9 | EFCG_RS07520 | -
8-methyl-nonanoyl-ACPmalonyl-[acyl-carrier-protein] C-acyltransferase (decarboxylating) | 8-methyl-nonanoyl-ACP + proton + Malonyl-[acyl-carrier protein] → 10-methyl-3-oxo-undecanoyl-ACP + acyl carrier protein + Carbon dioxide | cytosol | 2.3.1.41 | (EFCG_RS07525 or EFCG_RS18490) and EFCG_RS18515 | -
10-methyl-3-oxo-undecanoyl-ACPNADP+ oxidoreductase | 10-methyl-3-oxo-undecanoyl-ACP + proton + Nicotinamide adenine dinucleotide phosphate - reduced ⇌ 10-methyl-3-hydroxy-undecanoyl-ACP + Nicotinamide adenine dinucleotide phosphate | cytosol | 1.1.1.100 | EFCG_RS18495 | -
3-hydroxyacyl-CoA dehydratase (3-hydroxybutanoyl-CoA) | (S)-3-hydroxybutanoyl-CoA(4-) ⇌ crotonoyl-CoA(4-) + Water | cytosol | 4.2.1.17 | WP_002357164.1 | -
3-hydroxyacyl-CoA dehydratase (3-hydroxyisobutyryl-CoA) | 2-Methylprop-2-enoyl-CoA + Water → (S)-3-Hydroxyisobutyryl-CoA | cytosol | 4.2.1.17 | WP_002357164.1 | -
3-hydroxyacyl-CoA dehydratase (3-hydroxyoctanoyl-CoA) | (S)-3-Hydroxyoctanoyl-CoA ⇌ Water + trans-Oct-2-enoyl-CoA | cytosol | 4.2.1.17 | WP_002357164.1 | -
3-hydroxyacyl-CoA dehydratase (3-hydroxydecanoyl-CoA) | (S)-3-Hydroxydecanoyl-CoA ⇌ trans-Dec-2-enoyl-CoA + Water | cytosol | 4.2.1.17 | WP_002357164.1 | -
3-hydroxyacyl-CoA dehydratase (3-hydroxydodecanoyl-CoA) | (S)-3-Hydroxydodecanoyl-CoA ⇌ trans-Dodec-2-enoyl-CoA + Water | cytosol | 4.2.1.17 | WP_002357164.1 | -
3-hydroxyacyl-CoA dehydratase (3-hydroxytetradecanoyl-CoA) | (S)-3-Hydroxytetradecanoyl-CoA ⇌ Water + trans-Tetradec-2-enoyl-CoA | cytosol | 4.2.1.17 | WP_002357164.1 | -
3-hydroxyacyl-CoA dehydratase (3-hydroxyhexadecanoyl-CoA) | (S)-3-Hydroxyhexadecanoyl-CoA ⇌ Water + trans-Hexadec-2-enoyl-CoA | cytosol | 4.2.1.17 | WP_002357164.1 | -
2-Methylprop-2-enoyl-CoA (2-Methylbut-2-enoyl-CoA) | 2-methylcrotonoyl-CoA(4-) + Water ⇌ (2S,3S)-3-hydroxy-2-methylbutanoyl-CoA(4-) | cytosol | 4.2.1.17 | WP_002357164.1 | -
Fatty-Acid- Coenzyme A Ligase (Tetradecanoate) | ATP + Coenzyme A + tetradecanoate (n-C14:0) → AMP + Diphosphate + Tetradecanoyl-CoA (n-C14:0CoA) | cytosol | 6.2.1.3 | EFCG_RS08065 | -
C160 Fatty Acid Activation | ATP + Coenzyme A + Hexadecanoate (n-C16:0) → AMP + Palmitoyl-CoA (n-C16:0CoA) + Diphosphate | cytosol | 6.2.1.3 | EFCG_RS08065 | -
Fatty-Acid- Coenzyme A Ligase (Hexadecenoate) | ATP + Coenzyme A + Hexadecenoate (n-C16:1) ⇌ AMP + Hexadecenoyl-CoA (n-C16:1CoA) + Diphosphate | cytosol | - | EFCG_RS08065 | -
C180 Fatty Acid Activation | ATP + Coenzyme A + octadecanoate (n-C18:0) → AMP + Diphosphate + Stearoyl-CoA (n-C18:0CoA) | cytosol | 6.2.1.3 | EFCG_RS08065 | -
C181 Fatty Acid Activation | ATP + Coenzyme A + octadecenoate (n-C18:1) → AMP + Octadecenoyl-CoA (n-C18:1CoA) + Diphosphate | cytosol | 6.2.1.3 | EFCG_RS08065 | -
fatty-acid--CoA ligase (ANTEISO15) | ATP + Coenzyme A + Fatty acid (Anteiso-C15:0) ⇌ fa4coa,Anteiso-C15:0 CoA Anteisopentadecanoyl-CoA + AMP + Diphosphate | cytosol | 6.2.1.3 | EFCG_RS08065 | -
fatty-acid--CoA ligase (ANTEISO17) | ATP + Coenzyme A + Fatty acid (Anteiso-C17:0) ⇌ fa12coa,Anteiso-C17:0 CoA Anteisoheptadecanoyl-CoA + AMP + Diphosphate | cytosol | 6.2.1.3 | EFCG_RS08065 | -
fatty-acid--CoA ligase (ISO14) | ATP + Coenzyme A + Fatty acid (Iso-C14:0) ⇌ AMP + fa1coa,Iso-C14:0 CoA Isotetradecanoyl-CoA + Diphosphate | cytosol | 6.2.1.3 | EFCG_RS08065 | -
fatty-acid--CoA ligase (ISO15) | ATP + Coenzyme A + Fatty acid (Iso-C15:0) ⇌ AMP + fa3coa,Iso-C15:0 CoA Isopentadecanoyl-CoA + Diphosphate | cytosol | 6.2.1.3 | EFCG_RS08065 | -
fatty-acid--CoA ligase (ISO16) | ATP + Coenzyme A + Fatty acid (iso-C16:0) ⇌ AMP + fa6coa,Iso-C16:0 CoA Isohexadecanoyl-CoA + Diphosphate | cytosol | 6.2.1.3 | EFCG_RS08065 | -
fatty-acid--CoA ligase (ISO17) | ATP + Coenzyme A + Fatty acid (Iso-C17:0) ⇌ AMP + fa11coa, Iso-C17:0 CoA Isoheptadecanoyl-CoA + Diphosphate | cytosol | 6.2.1.3 | EFCG_RS08065 | -
beta-ketoacyl-ACP synthase | Acetyl-ACP + proton + Malonyl-[acyl-carrier protein] → acyl carrier protein + Acetoacetyl-ACP + Carbon dioxide | cytosol | 2.3.1.41 | EFCG_RS18515 and (EFCG_RS18490 or EFCG_RS07525) | -
3-oxoacyl-[acyl-carrier-protein] reductase (n-C4:0) | Acetoacetyl-ACP + proton + Nicotinamide adenine dinucleotide phosphate - reduced ⇌ (3R)-3-Hydroxyacyl-[acyl-carrier protein] + Nicotinamide adenine dinucleotide phosphate | cytosol | 1.1.1.100 | EFCG_RS18495 | -
3-hydroxyacyl-[acyl-carrier-protein] dehydratase (n-C4:0) | (3R)-3-Hydroxyacyl-[acyl-carrier protein] → But-2-enoyl-[acyl-carrier protein] + Water | cytosol | 4.2.1.59 | - | -
enoyl-[acyl-carrier-protein] reductase (NADH) (n-C4:0) | But-2-enoyl-[acyl-carrier protein] + proton + Nicotinamide adenine dinucleotide - reduced → Butyryl-ACP (n-C4:0ACP) + Nicotinamide adenine dinucleotide | cytosol | 1.3.1.9 | EFCG_RS07520 | -
3-oxoacyl-[acyl-carrier-protein] synthase (n-C6:0) | Butyryl-ACP (n-C4:0ACP) + proton + Malonyl-[acyl-carrier protein] → 3-Oxohexanoyl-[acyl-carrier protein] + acyl carrier protein + Carbon dioxide | cytosol | 2.3.1.41 | EFCG_RS18515 and (EFCG_RS18490 or EFCG_RS07525) | -
3-oxoacyl-[acyl-carrier-protein] reductase (n-C6:0) | 3-Oxohexanoyl-[acyl-carrier protein] + proton + Nicotinamide adenine dinucleotide phosphate - reduced ⇌ (R)-3-Hydroxyhexanoyl-[acyl-carrier protein] + Nicotinamide adenine dinucleotide phosphate | cytosol | 1.1.1.100 | EFCG_RS18495 | -
3-hydroxyacyl-[acyl-carrier-protein] dehydratase (n-C6:0) | (R)-3-Hydroxyhexanoyl-[acyl-carrier protein] → Water + trans-Hex-2-enoyl-[acyl-carrier protein] | cytosol | 4.2.1.59 | - | -
enoyl-[acyl-carrier-protein] reductase (NADH) (n-C6:0) | proton + Nicotinamide adenine dinucleotide - reduced + trans-Hex-2-enoyl-[acyl-carrier protein] → Hexanoyl-ACP (n-C6:0ACP) + Nicotinamide adenine dinucleotide | cytosol | 1.3.1.9 | EFCG_RS07520 | -
3-oxoacyl-[acyl-carrier-protein] synthase (n-C8:0) | proton + Hexanoyl-ACP (n-C6:0ACP) + Malonyl-[acyl-carrier protein] → 3-Oxooctanoyl-[acyl-carrier protein] + acyl carrier protein + Carbon dioxide | cytosol | 2.3.1.41 | EFCG_RS18515 and (EFCG_RS07525 or EFCG_RS18490) | -
3-oxoacyl-[acyl-carrier-protein] reductase (n-C8:0) | 3-Oxooctanoyl-[acyl-carrier protein] + proton + Nicotinamide adenine dinucleotide phosphate - reduced ⇌ (R)-3-Hydroxyoctanoyl-[acyl-carrier protein] + Nicotinamide adenine dinucleotide phosphate | cytosol | 1.1.1.100 | EFCG_RS18495 | -
3-hydroxyacyl-[acyl-carrier-protein] dehydratase (n-C8:0) | (R)-3-Hydroxyoctanoyl-[acyl-carrier protein] → Water + trans-Oct-2-enoyl-[acyl-carrier protein] | cytosol | 4.2.1.59 | - | -
enoyl-[acyl-carrier-protein] reductase (NADH) (n-C8:0) | proton + Nicotinamide adenine dinucleotide - reduced + trans-Oct-2-enoyl-[acyl-carrier protein] → Nicotinamide adenine dinucleotide + Octanoyl-ACP (n-C8:0ACP) | cytosol | 1.3.1.9 | EFCG_RS07520 | -
3-oxoacyl-[acyl-carrier-protein] synthase (n-C10:0) | proton + Malonyl-[acyl-carrier protein] + Octanoyl-ACP (n-C8:0ACP) → 3-Oxodecanoyl-[acyl-carrier protein] + acyl carrier protein + Carbon dioxide | cytosol | 2.3.1.41 | (EFCG_RS18490 or EFCG_RS07525) and EFCG_RS18515 | -
3-oxoacyl-[acyl-carrier-protein] reductase (n-C10:0) | 3-Oxodecanoyl-[acyl-carrier protein] + proton + Nicotinamide adenine dinucleotide phosphate - reduced ⇌ (R)-3-Hydroxydecanoyl-[acyl-carrier protein] + Nicotinamide adenine dinucleotide phosphate | cytosol | 1.1.1.100 | EFCG_RS18495 | -
3-hydroxyacyl-[acyl-carrier-protein] dehydratase (n-C10:0) | (R)-3-Hydroxydecanoyl-[acyl-carrier protein] → Water + trans-Dec-2-enoyl-[acyl-carrier protein] | cytosol | 4.2.1.59 | - | -
enoyl-[acyl-carrier-protein] reductase (NADH) (n-C10:0) | proton + Nicotinamide adenine dinucleotide - reduced + trans-Dec-2-enoyl-[acyl-carrier protein] → Decanoyl-ACP (n-C10:0ACP) + Nicotinamide adenine dinucleotide | cytosol | 1.3.1.9 | EFCG_RS07520 | -
3-oxoacyl-[acyl-carrier-protein] synthase (n-C12:0) | Decanoyl-ACP (n-C10:0ACP) + proton + Malonyl-[acyl-carrier protein] → 3-Oxododecanoyl-[acyl-carrier protein] + acyl carrier protein + Carbon dioxide | cytosol | 2.3.1.41 | (EFCG_RS07525 or EFCG_RS18490) and EFCG_RS18515 | -
3-oxoacyl-[acyl-carrier-protein] reductase (n-C12:0) | 3-Oxododecanoyl-[acyl-carrier protein] + proton + Nicotinamide adenine dinucleotide phosphate - reduced ⇌ (R)-3-Hydroxydodecanoyl-[acyl-carrier protein] + Nicotinamide adenine dinucleotide phosphate | cytosol | 1.1.1.100 | EFCG_RS18495 | -
3-hydroxyacyl-[acyl-carrier-protein] dehydratase (n-C12:0) | (R)-3-Hydroxydodecanoyl-[acyl-carrier protein] → Water + trans-Dodec-2-enoyl-[acyl-carrier protein] | cytosol | 4.2.1.59 | - | -
enoyl-[acyl-carrier-protein] reductase (NADH) (n-C12:0) | proton + Nicotinamide adenine dinucleotide - reduced + trans-Dodec-2-enoyl-[acyl-carrier protein] → Dodecanoyl-ACP (n-C12:0ACP) + Nicotinamide adenine dinucleotide | cytosol | 1.3.1.9 | EFCG_RS07520 | -
3-oxoacyl-[acyl-carrier-protein] synthase (n-C14:0) | Dodecanoyl-ACP (n-C12:0ACP) + proton + Malonyl-[acyl-carrier protein] → 3-Oxotetradecanoyl-[acyl-carrier protein] + acyl carrier protein + Carbon dioxide | cytosol | 2.3.1.41 | (EFCG_RS07525 or EFCG_RS18490) and EFCG_RS18515 | -
3-oxoacyl-[acyl-carrier-protein] reductase (n-C14:0) | 3-Oxotetradecanoyl-[acyl-carrier protein] + proton + Nicotinamide adenine dinucleotide phosphate - reduced ⇌ (R)-3-Hydroxytetradecanoyl-[acyl-carrier protein] + Nicotinamide adenine dinucleotide phosphate | cytosol | 1.1.1.100 | EFCG_RS18495 | -
3-hydroxyacyl-[acyl-carrier-protein] dehydratase (n-C14:0) | (R)-3-Hydroxytetradecanoyl-[acyl-carrier protein] → Water + trans-Tetradec-2-enoyl-[acyl-carrier protein] | cytosol | 4.2.1.59 | - | -
enoyl-[acyl-carrier-protein] reductase (NADH) (n-C14:0) | proton + Nicotinamide adenine dinucleotide - reduced + trans-Tetradec-2-enoyl-[acyl-carrier protein] → Myristoyl-ACP (n-C14:0ACP) + Nicotinamide adenine dinucleotide | cytosol | 1.3.1.9 | EFCG_RS07520 | -
3-oxoacyl-[acyl-carrier-protein] synthase (n-C16:0) | proton + Malonyl-[acyl-carrier protein] + Myristoyl-ACP (n-C14:0ACP) → 3-Oxohexadecanoyl-[acyl-carrier protein] + acyl carrier protein + Carbon dioxide | cytosol | 2.3.1.41 | EFCG_RS18515 and (EFCG_RS18490 or EFCG_RS07525) | -
3-oxoacyl-[acyl-carrier-protein] reductase (n-C16:0) | 3-Oxohexadecanoyl-[acyl-carrier protein] + proton + Nicotinamide adenine dinucleotide phosphate - reduced ⇌ R-3-hydroxypalmitoyl-[acyl-carrier protein] + Nicotinamide adenine dinucleotide phosphate | cytosol | 1.1.1.100 | EFCG_RS18495 | -
3-hydroxyacyl-[acyl-carrier-protein] dehydratase (n-C16:0) | R-3-hydroxypalmitoyl-[acyl-carrier protein] → Water + trans-Hexadec-2-enoyl-[acyl-carrier protein] | cytosol | 4.2.1.59 | - | -
enoyl-[acyl-carrier-protein] reductase (NADH) (n-C16:0) | proton + Nicotinamide adenine dinucleotide - reduced + trans-Hexadec-2-enoyl-[acyl-carrier protein] → Nicotinamide adenine dinucleotide + Palmitoyl-ACP (n-C16:0ACP) | cytosol | 1.3.1.9 | EFCG_RS07520 | -
3-oxoacyl-[acyl-carrier-protein] synthase (n-C18:0) | proton + Malonyl-[acyl-carrier protein] + Palmitoyl-ACP (n-C16:0ACP) → 3-Oxooctadecanoyl-[acyl-carrier protein] + acyl carrier protein + Carbon dioxide | cytosol | 2.3.1.41 | EFCG_RS18515 and (EFCG_RS18490 or EFCG_RS07525) | -
3-oxoacyl-[acyl-carrier-protein] reductase (n-C18:0) | 3-Oxooctadecanoyl-[acyl-carrier protein] + proton + Nicotinamide adenine dinucleotide phosphate - reduced ⇌ (R)-3-Hydroxyoctadecanoyl-[acyl-carrier protein] + Nicotinamide adenine dinucleotide phosphate | cytosol | 1.1.1.100 | EFCG_RS18495 | -
3-hydroxyacyl-[acyl-carrier-protein] dehydratase (n-C18:0) | (R)-3-Hydroxyoctadecanoyl-[acyl-carrier protein] → Water + trans-octadec-2-enoyl-[acyl-carrier protein] | cytosol | 4.2.1.59 | - | -
enoyl-[acyl-carrier-protein] reductase (NADH) (n-C18:0) | proton + Nicotinamide adenine dinucleotide - reduced + trans-octadec-2-enoyl-[acyl-carrier protein] → Nicotinamide adenine dinucleotide + Octadecanoyl-ACP (n-C18:0ACP) | cytosol | 1.3.1.9 | EFCG_RS07520 | -

Subsystem: Fatty acid synthesis